D-Amino acid metabolism - Paenibacillus sp. FSL H7-0737
KEGG pathway paej00470
Organism: Paenibacillus sp. FSL H7-0737 (Prokaryotes > Bacteria > Bacilli > Paenibacillus)
The steps and any description are KEGG's general ones. This genome's genes are matched to them by orthology.
Class: Metabolism > Metabolism of other amino acids

[Reactions]
- L-Alanine <=> D-Alanine (R00401, EC 5.1.1.1). Catalysed by alanine racemase: H70737_05715.
- D-Alanine => D-Alanyl-D-alanine. ATP + 2 D-Alanine <=> ADP + Orthophosphate + D-Alanyl-D-alanine (R01150, EC 6.3.2.4). Catalysed by D-alanine-D-alanine ligase: ddl (H70737_03080), H70737_06260.
- D-Glutamine => D-Glutamate. D-Glutamine + H2O <=> D-Glutamate + Ammonia (R01579, EC 3.5.1.2). Catalysed by phosphoribosylformylglycinamidine synthase subunit PurQ / glutaminase: H70737_03360.
- D-Glutamate => UDP-N-acetylmuramoyl-L-alanyl-D-glutamate. ATP + UDP-N-acetylmuramoyl-L-alanine + D-Glutamate <=> ADP + Orthophosphate + UDP-N-acetylmuramoyl-L-alanyl-D-glutamate (R02783, EC 6.3.2.9). Catalysed by UDP-N-acetylmuramoylalanine--D-glutamate ligase: murD (H70737_23140).
- L-Glutamate <=> D-Glutamate (R00260, EC 5.1.1.3). Catalysed by glutamate racemase: H70737_10060.
- LL-2,6-Diaminoheptanedioate <=> meso-2,6-Diaminoheptanedioate (R02735, EC 5.1.1.7). Catalysed by diaminopimelate epimerase: H70737_11895.
- meso-2,6-Diaminoheptanedioate => L-Lysine. meso-2,6-Diaminoheptanedioate <=> L-Lysine + CO2 (R00451, EC 4.1.1.20). Catalysed by diaminopimelate decarboxylase: H70737_21455.
